Reactions with no subsystem in an organism or community that the file does not name (part 10 of 106)
Subsystem of modelKMX_PH20 (edkerk/pcSecYeastSpecies), a genome-scale metabolic model of an organism or community that the file does not name. It holds 17129 reactions and 738 genes.

1929. protein lysine[c]+S-adenosyl-L-methionine[c]<=>protein N6-methyl-L-lysine[c]+S-adenosyl-L-homocysteine[c]
   H+ + S-adenosyl-L-homocysteine + protein N6-methyl-L-lysine => S-adenosyl-L-methionine + protein lysine  (cytoplasm)
   Genes: KLMA_10511

1930. protein lysine[c]+S-adenosyl-L-methionine[c]<=>protein N6-methyl-L-lysine[c]+S-adenosyl-L-homocysteine[c]
   S-adenosyl-L-methionine + protein lysine => H+ + S-adenosyl-L-homocysteine + protein N6-methyl-L-lysine  (cytoplasm)
   Genes: KLMA_40588

1931. protein lysine[c]+S-adenosyl-L-methionine[c]<=>protein N6-methyl-L-lysine[c]+S-adenosyl-L-homocysteine[c]
   H+ + S-adenosyl-L-homocysteine + protein N6-methyl-L-lysine => S-adenosyl-L-methionine + protein lysine  (cytoplasm)
   Genes: KLMA_30450

1932. protein lysine[c]+S-adenosyl-L-methionine[c]<=>protein N6-methyl-L-lysine[c]+S-adenosyl-L-homocysteine[c]
   S-adenosyl-L-methionine + protein lysine => H+ + S-adenosyl-L-homocysteine + protein N6-methyl-L-lysine  (cytoplasm)
   Genes: KLMA_60442

1933. S-adenosyl-L-methionine:cytochrome-c-L-lysine N6-methyltransferase
   H+ + S-adenosyl-L-homocysteine + protein N6,N6-dimethyl-L-lysine => S-adenosyl-L-methionine + protein N6-methyl-L-lysine  (cytoplasm)
   Genes: KLMA_20447

1934. protein lysine[c]+S-adenosyl-L-methionine[c]<=>protein N6-methyl-L-lysine[c]+S-adenosyl-L-homocysteine[c]
   S-adenosyl-L-methionine + protein lysine => H+ + S-adenosyl-L-homocysteine + protein N6-methyl-L-lysine  (cytoplasm)
   Genes: KLMA_60252

1935. S-adenosyl-L-methionine:cytochrome-c-L-lysine N6-methyltransferase
   H+ + S-adenosyl-L-homocysteine + protein N6,N6-dimethyl-L-lysine => S-adenosyl-L-methionine + protein N6-methyl-L-lysine  (cytoplasm)
   Genes: KLMA_40588

1936. protein lysine[c]+S-adenosyl-L-methionine[c]<=>protein N6-methyl-L-lysine[c]+S-adenosyl-L-homocysteine[c]
   S-adenosyl-L-methionine + protein lysine => H+ + S-adenosyl-L-homocysteine + protein N6-methyl-L-lysine  (cytoplasm)
   Genes: KLMA_10383

1937. S-adenosyl-L-methionine:cytochrome-c-L-lysine N6-methyltransferase
   H+ + S-adenosyl-L-homocysteine + protein N6,N6-dimethyl-L-lysine => S-adenosyl-L-methionine + protein N6-methyl-L-lysine  (cytoplasm)
   Genes: KLMA_60442

1938. protein lysine[c]+S-adenosyl-L-methionine[c]<=>protein N6-methyl-L-lysine[c]+S-adenosyl-L-homocysteine[c]
   S-adenosyl-L-methionine + protein lysine => H+ + S-adenosyl-L-homocysteine + protein N6-methyl-L-lysine  (cytoplasm)
   Genes: KLMA_10511

1939. S-adenosyl-L-methionine:cytochrome-c-L-lysine N6-methyltransferase
   H+ + S-adenosyl-L-homocysteine + protein N6,N6-dimethyl-L-lysine => S-adenosyl-L-methionine + protein N6-methyl-L-lysine  (cytoplasm)
   Genes: KLMA_60252

1940. protein lysine[c]+S-adenosyl-L-methionine[c]<=>protein N6-methyl-L-lysine[c]+S-adenosyl-L-homocysteine[c]
   S-adenosyl-L-methionine + protein lysine => H+ + S-adenosyl-L-homocysteine + protein N6-methyl-L-lysine  (cytoplasm)
   Genes: KLMA_30450

1941. S-adenosyl-L-methionine:cytochrome-c-L-lysine N6-methyltransferase
   H+ + S-adenosyl-L-homocysteine + protein N6,N6-dimethyl-L-lysine => S-adenosyl-L-methionine + protein N6-methyl-L-lysine  (cytoplasm)
   Genes: KLMA_10383

1942. S-adenosyl-L-methionine:cytochrome-c-L-lysine N6-methyltransferase
   S-adenosyl-L-methionine + protein N6-methyl-L-lysine => H+ + S-adenosyl-L-homocysteine + protein N6,N6-dimethyl-L-lysine  (cytoplasm)
   Genes: KLMA_20447

1943. S-adenosyl-L-methionine:cytochrome-c-L-lysine N6-methyltransferase
   H+ + S-adenosyl-L-homocysteine + protein N6,N6-dimethyl-L-lysine => S-adenosyl-L-methionine + protein N6-methyl-L-lysine  (cytoplasm)
   Genes: KLMA_10511

1944. S-adenosyl-L-methionine:cytochrome-c-L-lysine N6-methyltransferase
   S-adenosyl-L-methionine + protein N6-methyl-L-lysine => H+ + S-adenosyl-L-homocysteine + protein N6,N6-dimethyl-L-lysine  (cytoplasm)
   Genes: KLMA_40588

1945. S-adenosyl-L-methionine:cytochrome-c-L-lysine N6-methyltransferase
   H+ + S-adenosyl-L-homocysteine + protein N6,N6-dimethyl-L-lysine => S-adenosyl-L-methionine + protein N6-methyl-L-lysine  (cytoplasm)
   Genes: KLMA_30450

1946. S-adenosyl-L-methionine:cytochrome-c-L-lysine N6-methyltransferase
   S-adenosyl-L-methionine + protein N6-methyl-L-lysine => H+ + S-adenosyl-L-homocysteine + protein N6,N6-dimethyl-L-lysine  (cytoplasm)
   Genes: KLMA_60442

1947. S-Adenosyl-L-methionine:2-(3-carboxy-3-aminopropyl)-L-histidine methyltransferase
   H+ + S-adenosyl-L-homocysteine + 2-[3-carboxy-3-(methylammonio)propyl]-L-histidine => S-adenosyl-L-methionine + 2-(3-amino-3-carboxypropyl)-L-histidine  (cytoplasm)
   Genes: KLMA_40290

1948. S-Adenosyl-L-methionine:2-(3-carboxy-3-aminopropyl)-L-histidine methyltransferase
   S-adenosyl-L-methionine + 2-(3-amino-3-carboxypropyl)-L-histidine => H+ + S-adenosyl-L-homocysteine + 2-[3-carboxy-3-(methylammonio)propyl]-L-histidine  (cytoplasm)
   Genes: KLMA_40290

1949. S-Adenosyl-L-methionine:2-(3-carboxy-3-aminopropyl)-L-histidine methyltransferase
   S-adenosyl-L-methionine + 2-[3-carboxy-3-(methylammonio)propyl]-L-histidine => H+ + S-adenosyl-L-homocysteine + peptide 2-[3-carboxy-3-(dimethylammonio)propyl]-L-histidine  (cytoplasm)
   Genes: KLMA_40290

1950. S-Adenosyl-L-methionine:2-(3-carboxy-3-aminopropyl)-L-histidine methyltransferase
   H+ + S-adenosyl-L-homocysteine + peptide 2-[3-carboxy-3-(dimethylammonio)propyl]-L-histidine => S-adenosyl-L-methionine + 2-[3-carboxy-3-(methylammonio)propyl]-L-histidine  (cytoplasm)
   Genes: KLMA_40290

1951. S-adenosyl-L-methionine:cytochrome-c-L-lysine N6-methyltransferase
   S-adenosyl-L-methionine + protein N6-methyl-L-lysine => H+ + S-adenosyl-L-homocysteine + protein N6,N6-dimethyl-L-lysine  (cytoplasm)
   Genes: KLMA_60252

1952. S-adenosyl-L-methionine:cytochrome-c-L-lysine N6-methyltransferase
   S-adenosyl-L-methionine + protein N6,N6-dimethyl-L-lysine => S-adenosyl-L-homocysteine + protein N6,N6,N6-trimethyl-L-lysine  (cytoplasm)
   Genes: KLMA_40588

1953. S-adenosyl-L-methionine:cytochrome-c-L-lysine N6-methyltransferase
   S-adenosyl-L-methionine + protein N6,N6-dimethyl-L-lysine => S-adenosyl-L-homocysteine + protein N6,N6,N6-trimethyl-L-lysine  (cytoplasm)
   Genes: KLMA_60442

1954. S-adenosyl-L-methionine:cytochrome-c-L-lysine N6-methyltransferase
   S-adenosyl-L-methionine + protein N6,N6-dimethyl-L-lysine => S-adenosyl-L-homocysteine + protein N6,N6,N6-trimethyl-L-lysine  (cytoplasm)
   Genes: KLMA_60252

1955. S-adenosyl-L-methionine:cytochrome-c-L-lysine N6-methyltransferase
   S-adenosyl-L-methionine + protein N6,N6-dimethyl-L-lysine => S-adenosyl-L-homocysteine + protein N6,N6,N6-trimethyl-L-lysine  (cytoplasm)
   Genes: KLMA_10383

1956. 2 2-oxoglutarate[c]+2 oxygen[c]+protein N6,N6-dimethyl-L-lysine[c] => 2 carbon dioxide[c]+2 formaldehyde[c]+protein lysine[c]+2 succinate[c]
   2 2-oxoglutarate + 2 oxygen + protein N6,N6-dimethyl-L-lysine => 2 carbon dioxide + 2 succinate + 2 formaldehyde + protein lysine  (cytoplasm)
   Genes: KLMA_40344

1957. 2-dehydropantoate formaldehyde-lyase (3-methyl-2-oxobutanoate-forming)
   formaldehyde + 3-methyl-2-oxobutanoate => 2-dehydropantoate  (cytoplasm)
   Genes: KLMA_10804

1958. 2-dehydropantoate formaldehyde-lyase (3-methyl-2-oxobutanoate-forming)
   2-dehydropantoate => formaldehyde + 3-methyl-2-oxobutanoate  (cytoplasm)
   Genes: KLMA_10804

1959. 2-oxoglutarate[c]+oxygen[c]+protein N6,N6-dimethyl-L-lysine[c] => carbon dioxide[c]+formaldehyde[c]+protein N6-methyl-L-lysine[c]+succinate[c]
   2-oxoglutarate + oxygen + protein N6,N6-dimethyl-L-lysine => carbon dioxide + succinate + formaldehyde + protein N6-methyl-L-lysine  (cytoplasm)
   Genes: KLMA_40344

1960. S-adenosyl-L-methionine:cytochrome-c-L-lysine N6-methyltransferase
   S-adenosyl-L-methionine + protein N6-methyl-L-lysine => H+ + S-adenosyl-L-homocysteine + protein N6,N6-dimethyl-L-lysine  (cytoplasm)
   Genes: KLMA_10383

1961. S-adenosyl-L-methionine:cytochrome-c-L-lysine N6-methyltransferase
   S-adenosyl-L-methionine + protein N6-methyl-L-lysine => H+ + S-adenosyl-L-homocysteine + protein N6,N6-dimethyl-L-lysine  (cytoplasm)
   Genes: KLMA_10511

1962. S-adenosyl-L-methionine:cytochrome-c-L-lysine N6-methyltransferase
   S-adenosyl-L-methionine + protein N6-methyl-L-lysine => H+ + S-adenosyl-L-homocysteine + protein N6,N6-dimethyl-L-lysine  (cytoplasm)
   Genes: KLMA_30450

1963. 2-oxoglutarate[c]+oxygen[c]+protein N6-methyl-L-lysine[c] => carbon dioxide[c]+formaldehyde[c]+protein lysine[c]+succinate[c]
   2-oxoglutarate + oxygen + protein N6-methyl-L-lysine => carbon dioxide + succinate + formaldehyde + protein lysine  (cytoplasm)
   Genes: KLMA_40344

1964. S-Adenosyl-L-methionine:8-amino-7-oxononanoate aminotransferase
   S-adenosyl-L-methionine + 8-amino-7-oxononanoate => 2 H+ + 7,8-diaminononanoate + S-adenosyl-4-methylthio-2-oxobutanoate  (cytoplasm)
   Genes: KLMA_10007

1965. 7,8-Diaminononanoate:carbon-dioxide cyclo-ligase
   carbon dioxide + ATP + 7,8-diaminononanoate => H+ + ADP + phosphate + dethiobiotin  (cytoplasm)
   Genes: KLMA_10006

1966. 7,8-Diaminononanoate:carbon-dioxide cyclo-ligase
   H+ + ADP + phosphate + dethiobiotin => carbon dioxide + ATP + 7,8-diaminononanoate  (cytoplasm)
   Genes: KLMA_10006

1967. 7,8-Diaminononanoate:carbon-dioxide cyclo-ligase
   carbon dioxide + ATP + 7,8-diaminononanoate => H+ + ADP + phosphate + dethiobiotin  (cytoplasm)
   Genes: KLMA_20832

1968. 7,8-Diaminononanoate:carbon-dioxide cyclo-ligase
   H+ + ADP + phosphate + dethiobiotin => carbon dioxide + ATP + 7,8-diaminononanoate  (cytoplasm)
   Genes: KLMA_20832

1969. 7,8-Diaminononanoate:carbon-dioxide cyclo-ligase
   carbon dioxide + ATP + 7,8-diaminononanoate => H+ + ADP + phosphate + dethiobiotin  (cytoplasm)
   Genes: KLMA_50636

1970. 7,8-Diaminononanoate:carbon-dioxide cyclo-ligase
   H+ + ADP + phosphate + dethiobiotin => carbon dioxide + ATP + 7,8-diaminononanoate  (cytoplasm)
   Genes: KLMA_50636

1971. S-Adenosyl-L-methionine:8-amino-7-oxononanoate aminotransferase
   S-adenosyl-L-methionine + 8-amino-7-oxononanoate => 2 H+ + 7,8-diaminononanoate + S-adenosyl-4-methylthio-2-oxobutanoate  (cytoplasm)
   Genes: KLMA_20831

1972. S-Adenosyl-L-methionine:8-amino-7-oxononanoate aminotransferase
   S-adenosyl-L-methionine + 8-amino-7-oxononanoate => 2 H+ + 7,8-diaminononanoate + S-adenosyl-4-methylthio-2-oxobutanoate  (cytoplasm)
   Genes: KLMA_50635

1973. 2 H+[c]+2 S-adenosyl-L-methionine[c] + uroporphyrin III[c] => 2 S-adenosyl-L-homocysteine[c]+sirohydrochlorin[c]
   2 H+ + 2 S-adenosyl-L-methionine + uroporphyrin III => 2 S-adenosyl-L-homocysteine + sirohydrochlorin  (cytoplasm)
   Genes: KLMA_30250

1974. Acyl-CoA:1-acyl-sn-glycero-3-phosphoethanolamine O-acyltransferase
   coenzyme A + phosphatidylethanolamine => acyl-CoA + 1-acyl-sn-glycero-3-phosphoethanolamine  (cytoplasm)
   Genes: KLMA_40179

1975. acyl-CoA:1-acyl-sn-glycerol-3-phosphate 2-O-acyltransferase
   acyl-CoA + 1-acyl-sn-glycerol 3-phosphate => coenzyme A + phosphatidate  (cytoplasm)
   Genes: KLMA_10402

1976. Acyl-CoA:2-acylglycerol O-acyltransferase
   acyl-CoA + 1-acylglycerol => coenzyme A + 1,2-diacyl-sn-glycerol  (cytoplasm)
   Genes: KLMA_20208

1977. 1,2-diacyl-sn-glycerol acylhydrolase
   H2O + 1,2-diacyl-sn-glycerol => fatty acid + 1-acylglycerol  (cytoplasm)
   Genes: KLMA_60413

1978. 1,2-diacyl-sn-glycerol acylhydrolase
   H2O + 1,2-diacyl-sn-glycerol => fatty acid + 1-acylglycerol  (cytoplasm)
   Genes: KLMA_60415

1979. 1,2-diacyl-sn-glycerol acylhydrolase
   H2O + 1,2-diacyl-sn-glycerol => fatty acid + 1-acylglycerol  (cytoplasm)
   Genes: KLMA_60426

1980. 1,2-diacyl-sn-glycerol acylhydrolase
   H2O + 1,2-diacyl-sn-glycerol => fatty acid + 1-acylglycerol  (cytoplasm)
   Genes: KLMA_10741

1981. 1,2-diacyl-sn-glycerol acylhydrolase
   H2O + 1,2-diacyl-sn-glycerol => fatty acid + 1-acylglycerol  (cytoplasm)
   Genes: KLMA_10124

1982. 1,2-diacyl-sn-glycerol acylhydrolase
   H2O + 1,2-diacyl-sn-glycerol => fatty acid + 1-acylglycerol  (cytoplasm)
   Genes: KLMA_10508

1983. 1,2-diacyl-sn-glycerol acylhydrolase
   H2O + 1,2-diacyl-sn-glycerol => fatty acid + 1-acylglycerol  (cytoplasm)
   Genes: KLMA_10402

1984. 1,2-diacyl-sn-glycerol[c]+CTP[c]<=>CDP[c]+phosphatidate[c]
   1,2-diacyl-sn-glycerol + CTP => H+ + phosphatidate + CDP  (cytoplasm)
   Genes: KLMA_20319

1985. 2'-Deoxycytidine diphosphate:oxidized-thioredoxin 2'-oxidoreductase
   TRX1 + CDP => H2O + TRX1 disulphide + dCDP  (cytoplasm)
   Genes: KLMA_70170

1986. 2'-Deoxyuridine 5'-triphosphate:oxydized-thioredoxin 2'-oxidoreductase
   H2O + TRX1 disulphide + dUTP => H+ + UTP + TRX1  (cytoplasm)
   Genes: KLMA_60077

1987. ATP:UDP phosphotransferase
   ADP + UTP => ATP + UDP  (cytoplasm)
   Genes: KLMA_10663

1988. UTP phosphohydrolase
   H2O + UTP => H+ + phosphate + UDP  (cytoplasm)
   Genes: KLMA_50381

1989. UTP:cytidine 5'-phosphotransferase
   UTP + cytidine => H+ + UDP + CMP  (cytoplasm)
   Genes: KLMA_50229

1990. UTP:cytidine 5'-phosphotransferase
   UTP + cytidine => H+ + UDP + CMP  (cytoplasm)
   Genes: KLMA_60464

1991. UTP:ammonia ligase (ADP-forming)
   ATP + UTP + ammonium => 2 H+ + ADP + phosphate + CTP  (cytoplasm)
   Genes: KLMA_70086

1992. CTP phosphohydrolase
   H2O + CTP => H+ + phosphate + CDP  (cytoplasm)
   Genes: KLMA_50381

1993. 2'-Deoxycytidine diphosphate:oxidized-thioredoxin 2'-oxidoreductase
   TRX1 + CDP => H2O + TRX1 disulphide + dCDP  (cytoplasm)
   Genes: KLMA_30199

1994. L-methionine:thioredoxin-disulfide S-oxidoreductase [L-methionine (R)-S-oxide-forming]
   H2O + TRX1 disulphide + L-methionine => TRX1 + L-methionine (R)-S-oxide  (cytoplasm)
   Genes: KLMA_40301

1995. 2'-Deoxyuridine 5'-triphosphate:oxydized-thioredoxin 2'-oxidoreductase
   H+ + TRX1 + CTP => H2O + TRX1 disulphide + dCTP  (cytoplasm)
   Genes: KLMA_60077

1996. 2'-Deoxyuridine 5'-triphosphate:oxydized-thioredoxin 2'-oxidoreductase
   H+ + UTP + TRX1 => H2O + TRX1 disulphide + dUTP  (cytoplasm)
   Genes: KLMA_60077

1997. dUTP nucleotidohydrolase
   H2O + dUTP => 2 H+ + diphosphate + dUMP  (cytoplasm)
   Genes: KLMA_50459

1998. dUTP:uridine 5'-phosphotransferase
   uridine + dUTP => 2 H+ + UMP + dUDP  (cytoplasm)
   Genes: KLMA_50229

1999. dUTP:uridine 5'-phosphotransferase
   uridine + dUTP => 2 H+ + UMP + dUDP  (cytoplasm)
   Genes: KLMA_60464

2000. dUTP:cytidine 5'-phosphotransferase
   cytidine + dUTP => 2 H+ + CMP + dUDP  (cytoplasm)
   Genes: KLMA_50229

2001. dUTP:cytidine 5'-phosphotransferase
   cytidine + dUTP => 2 H+ + CMP + dUDP  (cytoplasm)
   Genes: KLMA_60464

2002. L-methionine:oxidized-thioredoxin S-oxidoreductase
   TRX1 + L-methionine S-oxide => H2O + TRX1 disulphide + L-methionine  (cytoplasm)
   Genes: KLMA_40301

2003. L-Methionine:tRNAMet ligase (AMP-forming)
   ATP + L-methionine + tRNA(Met), cytoplasmic => AMP + diphosphate + Met-tRNA(Met)  (cytoplasm)
   Genes: KLMA_30196

2004. r_KLMA_10089_peptide_translation
   1383 ATP + 2766 H2O + 1383 GTP + 48 Val-tRNA(Val) + 42 Ile-tRNA(Ile) + 84 Leu-tRNA(Leu) + 4 Trp-tRNA(Trp) + 17 Met-tRNA(Met) + 5 Cys-tRNA(Cys) + 10 His-tRNA(His) + 15 Tyr-tRNA(Tyr) + 45 Ala-tRNA(Ala) + 23 Asn-tRNA(Asn) + 32 Gln-tRNA(Gln) + 55 Gly-tRNA(Gly) + 46 Lys-tRNA(Lys) + 29 Phe-tRNA(Phe) + 27 Pro-tRNA(Pro) + 60 Ser-tRNA(Ser) + 46 Thr-tRNA(Thr) + 28 Asp-tRNA(Asp) + 37 s_0428 + 38 s_0748 => 2766 H+ + 1383 ADP + 2766 phosphate + 1383 GDP + 48 tRNA(Val), cytoplasmic + 42 tRNA(Ile), cytoplasmic + 84 tRNA(Leu), cytoplasmic + 4 tRNA(Trp), cytoplasmic + 17 tRNA(Met), cytoplasmic + 5 tRNA(Cys), cytoplasmic + 10 tRNA(His), cytoplasmic + 15 tRNA(Tyr), cytoplasmic + 45 tRNA(Ala), cytoplasmic + 23 tRNA(Asn), cytoplasmic + 32 tRNA(Gln), cytoplasmic + 55 tRNA(Gly), cytoplasmic + 46 tRNA(Lys), cytoplasmic + 29 tRNA(Phe), cytoplasmic + 27 tRNA(Pro), cytoplasmic + 60 tRNA(Ser), cytoplasmic + 46 tRNA(Thr), cytoplasmic + 28 tRNA(Asp), cytoplasmic + KLMA 10089 peptide + 37 s_1583 + 38 s_1591  (cytoplasm)

2005. KLMA_10089_Post_translation_PSTA_sec_RAC_complex
   KLMA 10089 peptide => KLMA 10089 translocate 1  (cytoplasm)

2006. KLMA_10089_Post_translation_PSTA_sec_Ssa1_Ydj1_Snl1_complex
   ATP + H2O + KLMA 10089 translocate 1 => H+ + ADP + phosphate + KLMA 10089 translocate 2  (cytoplasm)

2007. KLMA_10089_Post_translation_PSTA_sec_SEC61SEC63C_complex
   KLMA 10089 translocate 2 => KLMA 10089 translocate 3  (cytoplasm)

2008. L-Isoleucine:tRNA(Ile) ligase (AMP-forming)
   ATP + L-isoleucine + tRNA(Ile), cytoplasmic => AMP + diphosphate + Ile-tRNA(Ile)  (cytoplasm)
   Genes: KLMA_60393

2009. r_KLMA_10090_peptide_translation
   987 ATP + 1974 H2O + 987 GTP + 28 Val-tRNA(Val) + 27 Ile-tRNA(Ile) + 48 Leu-tRNA(Leu) + 8 Trp-tRNA(Trp) + 7 Met-tRNA(Met) + 10 Cys-tRNA(Cys) + 10 His-tRNA(His) + 17 Tyr-tRNA(Tyr) + 33 Ala-tRNA(Ala) + 21 Asn-tRNA(Asn) + 21 Gln-tRNA(Gln) + 27 Gly-tRNA(Gly) + 29 Lys-tRNA(Lys) + 19 Phe-tRNA(Phe) + 20 Pro-tRNA(Pro) + 68 Ser-tRNA(Ser) + 21 Thr-tRNA(Thr) + 24 Asp-tRNA(Asp) + 21 s_0428 + 34 s_0748 => 1974 H+ + 987 ADP + 1974 phosphate + 987 GDP + 28 tRNA(Val), cytoplasmic + 27 tRNA(Ile), cytoplasmic + 48 tRNA(Leu), cytoplasmic + 8 tRNA(Trp), cytoplasmic + 7 tRNA(Met), cytoplasmic + 10 tRNA(Cys), cytoplasmic + 10 tRNA(His), cytoplasmic + 17 tRNA(Tyr), cytoplasmic + 33 tRNA(Ala), cytoplasmic + 21 tRNA(Asn), cytoplasmic + 21 tRNA(Gln), cytoplasmic + 27 tRNA(Gly), cytoplasmic + 29 tRNA(Lys), cytoplasmic + 19 tRNA(Phe), cytoplasmic + 20 tRNA(Pro), cytoplasmic + 68 tRNA(Ser), cytoplasmic + 21 tRNA(Thr), cytoplasmic + 24 tRNA(Asp), cytoplasmic + KLMA 10090 peptide + 21 s_1583 + 34 s_1591  (cytoplasm)

2010. KLMA_10090 folding into c
   KLMA 10090 peptide => KLMA 10090 folding  (cytoplasm)

2011. r_0658_1_complex_formation
   KLMA 10090 folding => r 0658 1 complex  (cytoplasm)

2012. KLMA_10090 Misfolding
   KLMA 10090 folding => KLMA 10090 misfolding  (cytoplasm)

2013. KLMA_10090 Misfolding
   KLMA 10090 misfolding => KLMA 10090 subunit  (cytoplasm)

2014. r_KLMA_10090_subunit_degradation
   639 ATP + 639 H2O + KLMA 10090 subunit => 639 H+ + 639 ADP + 639 phosphate + 27 L-glycine + 68 L-serine + 34 L-glutamate + 21 L-glutamine + 24 L-aspartate + 33 L-alanine + 21 L-asparagine + 21 L-arginine + 21 L-threonine + 10 L-cysteine + 8 L-tryptophan + 7 L-methionine + 48 L-leucine + 28 L-valine + 27 L-isoleucine + 29 L-lysine + 20 L-proline + 10 L-histidine + 19 L-phenylalanine + 17 L-tyrosine  (cytoplasm)

2015. L-Leucine:tRNA(Leu) ligase (AMP-forming)
   ATP + L-leucine + tRNA(Leu), cytoplasmic => AMP + diphosphate + Leu-tRNA(Leu)  (cytoplasm)
   Genes: KLMA_70017

2016. r_KLMA_10097_peptide_translation
   701 ATP + 1402 H2O + 701 GTP + 35 Val-tRNA(Val) + 25 Ile-tRNA(Ile) + 29 Leu-tRNA(Leu) + 3 Trp-tRNA(Trp) + 7 Met-tRNA(Met) + 3 Cys-tRNA(Cys) + 10 His-tRNA(His) + 6 Tyr-tRNA(Tyr) + 26 Ala-tRNA(Ala) + 17 Asn-tRNA(Asn) + 15 Gln-tRNA(Gln) + 27 Gly-tRNA(Gly) + 24 Lys-tRNA(Lys) + 10 Phe-tRNA(Phe) + 23 Pro-tRNA(Pro) + 17 Ser-tRNA(Ser) + 16 Thr-tRNA(Thr) + 15 Asp-tRNA(Asp) + 15 s_0428 + 27 s_0748 => 1402 H+ + 701 ADP + 1402 phosphate + 701 GDP + 35 tRNA(Val), cytoplasmic + 25 tRNA(Ile), cytoplasmic + 29 tRNA(Leu), cytoplasmic + 3 tRNA(Trp), cytoplasmic + 7 tRNA(Met), cytoplasmic + 3 tRNA(Cys), cytoplasmic + 10 tRNA(His), cytoplasmic + 6 tRNA(Tyr), cytoplasmic + 26 tRNA(Ala), cytoplasmic + 17 tRNA(Asn), cytoplasmic + 15 tRNA(Gln), cytoplasmic + 27 tRNA(Gly), cytoplasmic + 24 tRNA(Lys), cytoplasmic + 10 tRNA(Phe), cytoplasmic + 23 tRNA(Pro), cytoplasmic + 17 tRNA(Ser), cytoplasmic + 16 tRNA(Thr), cytoplasmic + 15 tRNA(Asp), cytoplasmic + KLMA 10097 peptide + 15 s_1583 + 27 s_1591  (cytoplasm)

2017. KLMA_10097 folding into c
   KLMA 10097 peptide => KLMA 10097 folding  (cytoplasm)

2018. r_0131_fwd_complex_formation
   KLMA 10097 folding => r 0131 fwd complex  (cytoplasm)

2019. r_0131_rvs_complex_formation
   KLMA 10097 folding => r 0131 rvs complex  (cytoplasm)

2020. r_0622_fwd_complex_formation
   KLMA 10097 folding => r 0622 fwd complex  (cytoplasm)

2021. r_0622_rvs_complex_formation
   KLMA 10097 folding => r 0622 rvs complex  (cytoplasm)

2022. r_0623_fwd_complex_formation
   KLMA 10097 folding => r 0623 fwd complex  (cytoplasm)

2023. r_0623_rvs_complex_formation
   KLMA 10097 folding => r 0623 rvs complex  (cytoplasm)

2024. r_0624_fwd_complex_formation
   KLMA 10097 folding => r 0624 fwd complex  (cytoplasm)

2025. r_0624_rvs_complex_formation
   KLMA 10097 folding => r 0624 rvs complex  (cytoplasm)

2026. KLMA_10097 Misfolding
   KLMA 10097 folding => KLMA 10097 misfolding  (cytoplasm)

2027. KLMA_10097 Misfolding
   KLMA 10097 misfolding => KLMA 10097 subunit  (cytoplasm)

2028. r_KLMA_10097_subunit_degradation
   453 ATP + 453 H2O + KLMA 10097 subunit => 453 H+ + 453 ADP + 453 phosphate + 27 L-glycine + 17 L-serine + 27 L-glutamate + 15 L-glutamine + 15 L-aspartate + 26 L-alanine + 17 L-asparagine + 15 L-arginine + 16 L-threonine + 3 L-cysteine + 3 L-tryptophan + 7 L-methionine + 29 L-leucine + 35 L-valine + 25 L-isoleucine + 24 L-lysine + 23 L-proline + 10 L-histidine + 10 L-phenylalanine + 6 L-tyrosine  (cytoplasm)

2029. L-Leucine:tRNA(Leu) ligase (AMP-forming)
   ATP + L-leucine + tRNA(Leu), cytoplasmic => AMP + diphosphate + Leu-tRNA(Leu)  (cytoplasm)
   Genes: KLMA_70077

2030. r_KLMA_10102_peptide_translation
   933 ATP + 1866 H2O + 933 GTP + 24 Val-tRNA(Val) + 57 Ile-tRNA(Ile) + 52 Leu-tRNA(Leu) + 2 Trp-tRNA(Trp) + 16 Met-tRNA(Met) + 8 Cys-tRNA(Cys) + 11 His-tRNA(His) + 13 Tyr-tRNA(Tyr) + 29 Ala-tRNA(Ala) + 25 Asn-tRNA(Asn) + 10 Gln-tRNA(Gln) + 28 Gly-tRNA(Gly) + 21 Lys-tRNA(Lys) + 35 Phe-tRNA(Phe) + 15 Pro-tRNA(Pro) + 43 Ser-tRNA(Ser) + 31 Thr-tRNA(Thr) + 16 Asp-tRNA(Asp) + 13 s_0428 + 17 s_0748 => 1866 H+ + 933 ADP + 1866 phosphate + 933 GDP + 24 tRNA(Val), cytoplasmic + 57 tRNA(Ile), cytoplasmic + 52 tRNA(Leu), cytoplasmic + 2 tRNA(Trp), cytoplasmic + 16 tRNA(Met), cytoplasmic + 8 tRNA(Cys), cytoplasmic + 11 tRNA(His), cytoplasmic + 13 tRNA(Tyr), cytoplasmic + 29 tRNA(Ala), cytoplasmic + 25 tRNA(Asn), cytoplasmic + 10 tRNA(Gln), cytoplasmic + 28 tRNA(Gly), cytoplasmic + 21 tRNA(Lys), cytoplasmic + 35 tRNA(Phe), cytoplasmic + 15 tRNA(Pro), cytoplasmic + 43 tRNA(Ser), cytoplasmic + 31 tRNA(Thr), cytoplasmic + 16 tRNA(Asp), cytoplasmic + KLMA 10102 peptide + 13 s_1583 + 17 s_1591  (cytoplasm)

2031. L-Lysine:tRNALys ligase (AMP-forming)
   ATP + L-lysine + tRNA(Lys), cytoplasmic => AMP + diphosphate + Lys-tRNA(Lys)  (cytoplasm)
   Genes: KLMA_40122

2032. r_KLMA_10106_peptide_translation
   1163 ATP + 2326 H2O + 1163 GTP + 38 Val-tRNA(Val) + 61 Ile-tRNA(Ile) + 48 Leu-tRNA(Leu) + 17 Trp-tRNA(Trp) + 14 Met-tRNA(Met) + 4 Cys-tRNA(Cys) + 7 His-tRNA(His) + 20 Tyr-tRNA(Tyr) + 55 Ala-tRNA(Ala) + 26 Asn-tRNA(Asn) + 14 Gln-tRNA(Gln) + 44 Gly-tRNA(Gly) + 24 Lys-tRNA(Lys) + 50 Phe-tRNA(Phe) + 23 Pro-tRNA(Pro) + 49 Ser-tRNA(Ser) + 29 Thr-tRNA(Thr) + 21 Asp-tRNA(Asp) + 18 s_0428 + 19 s_0748 => 2326 H+ + 1163 ADP + 2326 phosphate + 1163 GDP + 38 tRNA(Val), cytoplasmic + 61 tRNA(Ile), cytoplasmic + 48 tRNA(Leu), cytoplasmic + 17 tRNA(Trp), cytoplasmic + 14 tRNA(Met), cytoplasmic + 4 tRNA(Cys), cytoplasmic + 7 tRNA(His), cytoplasmic + 20 tRNA(Tyr), cytoplasmic + 55 tRNA(Ala), cytoplasmic + 26 tRNA(Asn), cytoplasmic + 14 tRNA(Gln), cytoplasmic + 44 tRNA(Gly), cytoplasmic + 24 tRNA(Lys), cytoplasmic + 50 tRNA(Phe), cytoplasmic + 23 tRNA(Pro), cytoplasmic + 49 tRNA(Ser), cytoplasmic + 29 tRNA(Thr), cytoplasmic + 21 tRNA(Asp), cytoplasmic + KLMA 10106 peptide + 18 s_1583 + 19 s_1591  (cytoplasm)

2033. KLMA_10106_Post_translation_PSTA_sec_RAC_complex
   KLMA 10106 peptide => KLMA 10106 translocate 1  (cytoplasm)

2034. KLMA_10106_Post_translation_PSTA_sec_Ssa1_Ydj1_Snl1_complex
   ATP + H2O + KLMA 10106 translocate 1 => H+ + ADP + phosphate + KLMA 10106 translocate 2  (cytoplasm)

2035. KLMA_10106_Post_translation_PSTA_sec_SEC61SEC63C_complex
   KLMA 10106 translocate 2 => KLMA 10106 translocate 3  (cytoplasm)

2036. L-Lysine:tRNALys ligase (AMP-forming)
   ATP + L-lysine + tRNA(Lys), cytoplasmic => AMP + diphosphate + Lys-tRNA(Lys)  (cytoplasm)
   Genes: KLMA_60527

2037. r_KLMA_10107_peptide_translation
   1157 ATP + 2314 H2O + 1157 GTP + 43 Val-tRNA(Val) + 54 Ile-tRNA(Ile) + 54 Leu-tRNA(Leu) + 15 Trp-tRNA(Trp) + 10 Met-tRNA(Met) + 6 Cys-tRNA(Cys) + 4 His-tRNA(His) + 25 Tyr-tRNA(Tyr) + 48 Ala-tRNA(Ala) + 20 Asn-tRNA(Asn) + 14 Gln-tRNA(Gln) + 46 Gly-tRNA(Gly) + 26 Lys-tRNA(Lys) + 44 Phe-tRNA(Phe) + 25 Pro-tRNA(Pro) + 48 Ser-tRNA(Ser) + 36 Thr-tRNA(Thr) + 22 Asp-tRNA(Asp) + 19 s_0428 + 19 s_0748 => 2314 H+ + 1157 ADP + 2314 phosphate + 1157 GDP + 43 tRNA(Val), cytoplasmic + 54 tRNA(Ile), cytoplasmic + 54 tRNA(Leu), cytoplasmic + 15 tRNA(Trp), cytoplasmic + 10 tRNA(Met), cytoplasmic + 6 tRNA(Cys), cytoplasmic + 4 tRNA(His), cytoplasmic + 25 tRNA(Tyr), cytoplasmic + 48 tRNA(Ala), cytoplasmic + 20 tRNA(Asn), cytoplasmic + 14 tRNA(Gln), cytoplasmic + 46 tRNA(Gly), cytoplasmic + 26 tRNA(Lys), cytoplasmic + 44 tRNA(Phe), cytoplasmic + 25 tRNA(Pro), cytoplasmic + 48 tRNA(Ser), cytoplasmic + 36 tRNA(Thr), cytoplasmic + 22 tRNA(Asp), cytoplasmic + KLMA 10107 peptide + 19 s_1583 + 19 s_1591  (cytoplasm)

2038. KLMA_10107_Post_translation_PSTA_sec_RAC_complex
   KLMA 10107 peptide => KLMA 10107 translocate 1  (cytoplasm)

2039. KLMA_10107_Post_translation_PSTA_sec_Ssa1_Ydj1_Snl1_complex
   ATP + H2O + KLMA 10107 translocate 1 => H+ + ADP + phosphate + KLMA 10107 translocate 2  (cytoplasm)

2040. KLMA_10107_Post_translation_PSTA_sec_SEC61SEC63C_complex
   KLMA 10107 translocate 2 => KLMA 10107 translocate 3  (cytoplasm)

2041. Selenomethionine:tRNAMet ligase (AMP-forming)
   ATP + L-selenomethionine + tRNA(Met), cytoplasmic => AMP + diphosphate + Selenomethionyl-tRNA(Met)  (cytoplasm)
   Genes: KLMA_10483

2042. Selenomethionine:tRNAMet ligase (AMP-forming)
   ATP + L-selenomethionine + tRNA(Met), cytoplasmic => AMP + diphosphate + Selenomethionyl-tRNA(Met)  (cytoplasm)
   Genes: KLMA_30196

2043. L-Phenylalanine:tRNA(Ala) ligase (AMP-forming)
   ATP + L-phenylalanine + tRNA(Phe), cytoplasmic => AMP + diphosphate + Phe-tRNA(Phe)  (cytoplasm)
   Genes: KLMA_60301

2044. r_KLMA_10108_peptide_translation
   1933 ATP + 3866 H2O + 1933 GTP + 46 Val-tRNA(Val) + 61 Ile-tRNA(Ile) + 97 Leu-tRNA(Leu) + 5 Trp-tRNA(Trp) + 27 Met-tRNA(Met) + 12 Cys-tRNA(Cys) + 26 His-tRNA(His) + 31 Tyr-tRNA(Tyr) + 66 Ala-tRNA(Ala) + 54 Asn-tRNA(Asn) + 46 Gln-tRNA(Gln) + 35 Gly-tRNA(Gly) + 76 Lys-tRNA(Lys) + 42 Phe-tRNA(Phe) + 31 Pro-tRNA(Pro) + 97 Ser-tRNA(Ser) + 53 Thr-tRNA(Thr) + 64 Asp-tRNA(Asp) + 36 s_0428 + 61 s_0748 => 3866 H+ + 1933 ADP + 3866 phosphate + 1933 GDP + 46 tRNA(Val), cytoplasmic + 61 tRNA(Ile), cytoplasmic + 97 tRNA(Leu), cytoplasmic + 5 tRNA(Trp), cytoplasmic + 27 tRNA(Met), cytoplasmic + 12 tRNA(Cys), cytoplasmic + 26 tRNA(His), cytoplasmic + 31 tRNA(Tyr), cytoplasmic + 66 tRNA(Ala), cytoplasmic + 54 tRNA(Asn), cytoplasmic + 46 tRNA(Gln), cytoplasmic + 35 tRNA(Gly), cytoplasmic + 76 tRNA(Lys), cytoplasmic + 42 tRNA(Phe), cytoplasmic + 31 tRNA(Pro), cytoplasmic + 97 tRNA(Ser), cytoplasmic + 53 tRNA(Thr), cytoplasmic + 64 tRNA(Asp), cytoplasmic + KLMA 10108 peptide + 36 s_1583 + 61 s_1591  (cytoplasm)

2045. KLMA_10108 folding into c
   KLMA 10108 peptide => KLMA 10108 folding  (cytoplasm)

2046. r_0148_2_complex_formation
   KLMA 10108 folding => r 0148 2 complex  (cytoplasm)

2047. KLMA_10108 Misfolding
   KLMA 10108 folding => KLMA 10108 misfolding  (cytoplasm)

2048. KLMA_10108 Misfolding
   KLMA 10108 misfolding => KLMA 10108 subunit  (cytoplasm)

2049. r_KLMA_10108_subunit_degradation
   1254 ATP + 1254 H2O + KLMA 10108 subunit => 1254 H+ + 1254 ADP + 1254 phosphate + 35 L-glycine + 97 L-serine + 61 L-glutamate + 46 L-glutamine + 64 L-aspartate + 66 L-alanine + 54 L-asparagine + 36 L-arginine + 53 L-threonine + 12 L-cysteine + 5 L-tryptophan + 27 L-methionine + 97 L-leucine + 46 L-valine + 61 L-isoleucine + 76 L-lysine + 31 L-proline + 26 L-histidine + 42 L-phenylalanine + 31 L-tyrosine  (cytoplasm)

2050. L-Phenylalanine:tRNA(Ala) ligase (AMP-forming)
   ATP + L-phenylalanine + tRNA(Phe), cytoplasmic => AMP + diphosphate + Phe-tRNA(Phe)  (cytoplasm)
   Genes: KLMA_70339

2051. r_KLMA_10124_peptide_translation
   791 ATP + 1582 H2O + 791 GTP + 19 Val-tRNA(Val) + 29 Ile-tRNA(Ile) + 40 Leu-tRNA(Leu) + 6 Trp-tRNA(Trp) + 11 Met-tRNA(Met) + 6 Cys-tRNA(Cys) + 11 His-tRNA(His) + 18 Tyr-tRNA(Tyr) + 16 Ala-tRNA(Ala) + 26 Asn-tRNA(Asn) + 9 Gln-tRNA(Gln) + 21 Gly-tRNA(Gly) + 29 Lys-tRNA(Lys) + 19 Phe-tRNA(Phe) + 20 Pro-tRNA(Pro) + 39 Ser-tRNA(Ser) + 19 Thr-tRNA(Thr) + 27 Asp-tRNA(Asp) + 10 s_0428 + 20 s_0748 => 1582 H+ + 791 ADP + 1582 phosphate + 791 GDP + 19 tRNA(Val), cytoplasmic + 29 tRNA(Ile), cytoplasmic + 40 tRNA(Leu), cytoplasmic + 6 tRNA(Trp), cytoplasmic + 11 tRNA(Met), cytoplasmic + 6 tRNA(Cys), cytoplasmic + 11 tRNA(His), cytoplasmic + 18 tRNA(Tyr), cytoplasmic + 16 tRNA(Ala), cytoplasmic + 26 tRNA(Asn), cytoplasmic + 9 tRNA(Gln), cytoplasmic + 21 tRNA(Gly), cytoplasmic + 29 tRNA(Lys), cytoplasmic + 19 tRNA(Phe), cytoplasmic + 20 tRNA(Pro), cytoplasmic + 39 tRNA(Ser), cytoplasmic + 19 tRNA(Thr), cytoplasmic + 27 tRNA(Asp), cytoplasmic + KLMA 10124 peptide + 10 s_1583 + 20 s_1591  (cytoplasm)

2052. KLMA_10124 folding into c
   KLMA 10124 peptide => KLMA 10124 folding  (cytoplasm)

2053. r_0349_6_complex_formation
   KLMA 10124 folding => r 0349 6 complex  (cytoplasm)

2054. r_0351_6_complex_formation
   KLMA 10124 folding => r 0351 6 complex  (cytoplasm)

2055. r_1121_6_complex_formation
   KLMA 10124 folding => r 1121 6 complex  (cytoplasm)

2056. KLMA_10124 Misfolding
   KLMA 10124 folding => KLMA 10124 misfolding  (cytoplasm)

2057. KLMA_10124 Misfolding
   KLMA 10124 misfolding => KLMA 10124 subunit  (cytoplasm)

2058. r_KLMA_10124_subunit_degradation
   512 ATP + 512 H2O + KLMA 10124 subunit => 512 H+ + 512 ADP + 512 phosphate + 21 L-glycine + 39 L-serine + 20 L-glutamate + 9 L-glutamine + 27 L-aspartate + 16 L-alanine + 26 L-asparagine + 10 L-arginine + 19 L-threonine + 6 L-cysteine + 6 L-tryptophan + 11 L-methionine + 40 L-leucine + 19 L-valine + 29 L-isoleucine + 29 L-lysine + 20 L-proline + 11 L-histidine + 19 L-phenylalanine + 18 L-tyrosine  (cytoplasm)

2059. L-proline:tRNA(Pro) ligase (AMP-forming)
   ATP + L-proline + tRNA(Pro), cytoplasmic => H+ + AMP + diphosphate + Pro-tRNA(Pro)  (cytoplasm)
   Genes: KLMA_10435

2060. r_KLMA_10125_peptide_translation
   949 ATP + 1898 H2O + 949 GTP + 35 Val-tRNA(Val) + 20 Ile-tRNA(Ile) + 62 Leu-tRNA(Leu) + 5 Trp-tRNA(Trp) + 13 Met-tRNA(Met) + 2 Cys-tRNA(Cys) + 8 His-tRNA(His) + 15 Tyr-tRNA(Tyr) + 28 Ala-tRNA(Ala) + 26 Asn-tRNA(Asn) + 13 Gln-tRNA(Gln) + 33 Gly-tRNA(Gly) + 26 Lys-tRNA(Lys) + 20 Phe-tRNA(Phe) + 29 Pro-tRNA(Pro) + 31 Ser-tRNA(Ser) + 27 Thr-tRNA(Thr) + 35 Asp-tRNA(Asp) + 21 s_0428 + 25 s_0748 => 1898 H+ + 949 ADP + 1898 phosphate + 949 GDP + 35 tRNA(Val), cytoplasmic + 20 tRNA(Ile), cytoplasmic + 62 tRNA(Leu), cytoplasmic + 5 tRNA(Trp), cytoplasmic + 13 tRNA(Met), cytoplasmic + 2 tRNA(Cys), cytoplasmic + 8 tRNA(His), cytoplasmic + 15 tRNA(Tyr), cytoplasmic + 28 tRNA(Ala), cytoplasmic + 26 tRNA(Asn), cytoplasmic + 13 tRNA(Gln), cytoplasmic + 33 tRNA(Gly), cytoplasmic + 26 tRNA(Lys), cytoplasmic + 20 tRNA(Phe), cytoplasmic + 29 tRNA(Pro), cytoplasmic + 31 tRNA(Ser), cytoplasmic + 27 tRNA(Thr), cytoplasmic + 35 tRNA(Asp), cytoplasmic + KLMA 10125 peptide + 21 s_1583 + 25 s_1591  (cytoplasm)

2061. L-Serine:tRNA(Ser) ligase (AMP-forming)
   ATP + L-serine + tRNA(Ser), cytoplasmic => H+ + AMP + diphosphate + Ser-tRNA(Ser)  (cytoplasm)
   Genes: KLMA_20559

2062. r_KLMA_10126_peptide_translation
   1597 ATP + 3194 H2O + 1597 GTP + 68 Val-tRNA(Val) + 69 Ile-tRNA(Ile) + 75 Leu-tRNA(Leu) + 6 Trp-tRNA(Trp) + 13 Met-tRNA(Met) + 9 Cys-tRNA(Cys) + 16 His-tRNA(His) + 24 Tyr-tRNA(Tyr) + 31 Ala-tRNA(Ala) + 42 Asn-tRNA(Asn) + 23 Gln-tRNA(Gln) + 38 Gly-tRNA(Gly) + 61 Lys-tRNA(Lys) + 34 Phe-tRNA(Phe) + 31 Pro-tRNA(Pro) + 66 Ser-tRNA(Ser) + 48 Thr-tRNA(Thr) + 65 Asp-tRNA(Asp) + 33 s_0428 + 46 s_0748 => 3194 H+ + 1597 ADP + 3194 phosphate + 1597 GDP + 68 tRNA(Val), cytoplasmic + 69 tRNA(Ile), cytoplasmic + 75 tRNA(Leu), cytoplasmic + 6 tRNA(Trp), cytoplasmic + 13 tRNA(Met), cytoplasmic + 9 tRNA(Cys), cytoplasmic + 16 tRNA(His), cytoplasmic + 24 tRNA(Tyr), cytoplasmic + 31 tRNA(Ala), cytoplasmic + 42 tRNA(Asn), cytoplasmic + 23 tRNA(Gln), cytoplasmic + 38 tRNA(Gly), cytoplasmic + 61 tRNA(Lys), cytoplasmic + 34 tRNA(Phe), cytoplasmic + 31 tRNA(Pro), cytoplasmic + 66 tRNA(Ser), cytoplasmic + 48 tRNA(Thr), cytoplasmic + 65 tRNA(Asp), cytoplasmic + KLMA 10126 peptide + 33 s_1583 + 46 s_1591  (cytoplasm)

2063. KLMA_10126 folding into c
   KLMA 10126 peptide => KLMA 10126 folding  (cytoplasm)

2064. r_0992_complex_formation
   KLMA 10126 folding => r 0992 complex  (cytoplasm)

2065. r_0993_complex_formation
   KLMA 10126 folding => r 0993 complex  (cytoplasm)

2066. r_0994_complex_formation
   KLMA 10126 folding => r 0994 complex  (cytoplasm)

2067. r_0995_complex_formation
   KLMA 10126 folding => r 0995 complex  (cytoplasm)

2068. KLMA_10126 Misfolding
   KLMA 10126 folding => KLMA 10126 misfolding  (cytoplasm)

2069. KLMA_10126 Misfolding
   KLMA 10126 misfolding => KLMA 10126 subunit  (cytoplasm)

2070. r_KLMA_10126_subunit_degradation
   1036 ATP + 1036 H2O + KLMA 10126 subunit => 1036 H+ + 1036 ADP + 1036 phosphate + 38 L-glycine + 66 L-serine + 46 L-glutamate + 23 L-glutamine + 65 L-aspartate + 31 L-alanine + 42 L-asparagine + 33 L-arginine + 48 L-threonine + 9 L-cysteine + 6 L-tryptophan + 13 L-methionine + 75 L-leucine + 68 L-valine + 69 L-isoleucine + 61 L-lysine + 31 L-proline + 16 L-histidine + 34 L-phenylalanine + 24 L-tyrosine  (cytoplasm)

2071. CDP-diacylglycerol:L-serine 3-phosphatidyltransferase
   CDP-diacylglycerol + L-serine => CMP + phosphatidyl-L-serine  (cytoplasm)
   Genes: KLMA_20262

2072. Phsophatidyl-L-serine carboxy-lyase
   phosphatidyl-L-serine => carbon dioxide + phosphatidylethanolamine  (cytoplasm)
   Genes: KLMA_20751

2073. Acyl-CoA:1-acyl-sn-glycero-3-phosphoethanolamine O-acyltransferase
   coenzyme A + phosphatidylethanolamine => acyl-CoA + 1-acyl-sn-glycero-3-phosphoethanolamine  (cytoplasm)
   Genes: KLMA_70286

2074. Acyl-CoA:glycerone-phosphate O-acyltransferase
   dihydroxyacetone phosphate + acyl-CoA => coenzyme A + acylglycerone phosphate  (cytoplasm)
   Genes: KLMA_30247

2075. acylglycerone phosphate[c]+H+[c]+NADPH[c]=>1-acyl-sn-glycerol 3-phosphate[c]+NADP(+)[c]
   H+ + NADPH + acylglycerone phosphate => NADP(+) + 1-acyl-sn-glycerol 3-phosphate  (cytoplasm)
   Genes: KLMA_60542

2076. Acyl-CoA:glycerone-phosphate O-acyltransferase
   dihydroxyacetone phosphate + acyl-CoA => coenzyme A + acylglycerone phosphate  (cytoplasm)
   Genes: KLMA_30327

2077. Acyl-CoA:1-acyl-sn-glycero-3-phosphocholine O-acyltransferase
   acyl-CoA + 1-acylglycerophosphocholine => coenzyme A + phosphatidylcholine  (cytoplasm)
   Genes: KLMA_40179

2078. phosphatidylcholine acylhydrolase
   2 H2O + phosphatidylcholine => 2 fatty acid + sn-glycero-3-phosphocholine  (cytoplasm)
   Genes: KLMA_10260

2079. sn-Glycero-3-phosphocholine glycerophosphohydrolase
   H2O + sn-glycero-3-phosphocholine => 2 H+ + glycerol 3-phosphate + choline  (cytoplasm)
   Genes: KLMA_40537

2080. phosphatidylcholine acylhydrolase
   2 H2O + phosphatidylcholine => 2 fatty acid + sn-glycero-3-phosphocholine  (cytoplasm)
   Genes: KLMA_30152

2081. Acyl-CoA:1-acyl-sn-glycero-3-phosphocholine O-acyltransferase
   acyl-CoA + 1-acylglycerophosphocholine => coenzyme A + phosphatidylcholine  (cytoplasm)
   Genes: KLMA_70286

2082. acyl-CoA:1-acyl-sn-glycero-3-phosphoinositol O-acyltransferase
   acyl-CoA + 1-acylglycerophosphoinositol => coenzyme A + 1-phosphatidyl-1D-myo-inositol  (cytoplasm)
   Genes: KLMA_40179

2083. acyl-CoA:1-acyl-sn-glycero-3-phosphoinositol O-acyltransferase
   coenzyme A + 1-phosphatidyl-1D-myo-inositol => acyl-CoA + 1-acylglycerophosphoinositol  (cytoplasm)
   Genes: KLMA_70286

2084. acyl-CoA:1-acyl-sn-glycero-3-phosphoinositol O-acyltransferase
   acyl-CoA + 1-acylglycerophosphoinositol => coenzyme A + 1-phosphatidyl-1D-myo-inositol  (cytoplasm)
   Genes: KLMA_70286

2085. 1-phosphatidyl-1D-myo-inositol[c]+G10610[c]<=>G00143[c]+G10619[c]
   1-phosphatidyl-1D-myo-inositol + G10610 => G10619 + G00143  (cytoplasm)
   Genes: KLMA_60067

2086. 1-phosphatidyl-1D-myo-inositol[c]+G10610[c]<=>G00143[c]+G10619[c]
   G10619 + G00143 => 1-phosphatidyl-1D-myo-inositol + G10610  (cytoplasm)
   Genes: KLMA_60067

2087. N-Acetyle-Glucoseamine-transferase
   UDP-N-acetyl-alpha-D-glucosamine + 1-phosphatidyl-1D-myo-inositol => H+ + UDP + 6-(N-acetyl-alpha-D-glucosaminyl)-1-phosphatidyl-1D-myo-inositol  (cytoplasm)

2088. GPI-anchor assembly, step 2
   H2O + 6-(N-acetyl-alpha-D-glucosaminyl)-1-phosphatidyl-1D-myo-inositol => H+ + acetate + 6-(alpha-D-glucosaminyl)-1-phosphatidyl-1D-myo-inositol  (cytoplasm)

2089. G00143[c]+H2O[c]=>acetate[c]+G00144[c]
   H2O + G00143 => acetate + G00144  (cytoplasm)
   Genes: KLMA_80045

2090. G00144[c]+palmitoyl-CoA[c]=>6-(alpha-D-glucosaminyl)-O-acyl-1-phosphatidyl-1D-myo-inositol[c]+coenzyme A[c]
   palmitoyl-CoA + G00144 => coenzyme A + 6-(alpha-D-glucosaminyl)-O-acyl-1-phosphatidyl-1D-myo-inositol  (cytoplasm)
   Genes: KLMA_30164

2091. 6-(alpha-D-glucosaminyl)-O-acyl-1-phosphatidyl-1D-myo-inositol[c]+G10617[c]=>6-O-[alpha-D-mannosyl-(1->4)-alpha-D-glucosaminyl]-O-acyl-1-phosphatidyl-1D-myo-inositol[c]+G10622[c]
   G10617 + 6-(alpha-D-glucosaminyl)-O-acyl-1-phosphatidyl-1D-myo-inositol => G10622 + 6-O-[alpha-D-mannosyl-(1->4)-alpha-D-glucosaminyl]-O-acyl-1-phosphatidyl-1D-myo-inositol  (cytoplasm)
   Genes: KLMA_10032

2092. acyl-CoA[c]+monolysocardiolipin[c]<=>cardiolipin[c]+coenzyme A[c]
   acyl-CoA + monolysocardiolipin => coenzyme A + cardiolipin  (cytoplasm)
   Genes: KLMA_40179

2093. acyl-CoA[c]+monolysocardiolipin[c]<=>cardiolipin[c]+coenzyme A[c]
   coenzyme A + cardiolipin => acyl-CoA + monolysocardiolipin  (cytoplasm)
   Genes: KLMA_40179

2094. acyl-CoA[c]+monolysocardiolipin[c]<=>cardiolipin[c]+coenzyme A[c]
   acyl-CoA + monolysocardiolipin => coenzyme A + cardiolipin  (cytoplasm)
   Genes: KLMA_70286